One subsystem of Path2Models BMID000000142801, a genome-scale metabolic model of Klebsiella pneumoniae KCTC 2242: 38 reactions and 45 genes.
The model assigns no subsystems; reactions are grouped by the KEGG pathway of their KEGG reaction, so a group may be only a fragment of its pathway. Arrows are two-way because the pipeline did not curate directions.

1. L-2,4-diaminobutyrate:2-oxoglutarate 4-aminotransferase, EC 2.6.1.-, 2.6.1.76
   2-oxoglutarate + L-2,4-diazaniumylbutyrate <=> L-aspartate 4-semialdehyde + L-glutamate  (intracellular)
   Genes: KPN2242_11905

2. L-Aspartate-4-semialdehyde:NADP+ oxidoreductase (phosphorylating), EC 1.2.1.11
   H(+) + 4-phosphonato-L-aspartic acid(2-) + NADPH <=> L-aspartate 4-semialdehyde + NADP(+) + phosphate  (intracellular)
   Genes: KPN2242_11745 or KPN2242_22015

3. L-Homoserine:NAD+ oxidoreductase, EC 1.1.1.3
   H(+) + NADH(2-) + L-aspartate 4-semialdehyde <=> L-homoserine zwitterion + NAD(+)  (intracellular)
   Genes: KPN2242_02430 or KPN2242_24215

4. ATP:L-homoserine O-phosphotransferase, EC 2.7.1.39
   H(+) + O-phosphonato-L-homoserine(2-) + ADP <=> ATP + L-homoserine zwitterion  (intracellular)
   Genes: KPN2242_02435

5. L-homoserine:NADP+ oxidoreductase, EC 1.1.1.3
   H(+) + L-aspartate 4-semialdehyde + NADPH <=> L-homoserine zwitterion + NADP(+)  (intracellular)
   Genes: KPN2242_02430 or KPN2242_24215

6. p-Cumic alcohol:NADP+ oxidoreductase, EC 1.2.1.8
   H2O + betaine aldehyde + NADP(+) <=> 2 H(+) + betaine + NADPH  (intracellular)
   Genes: KPN2242_05775

7. p-cumic alcohol:NAD+ oxidoreductase, EC 1.2.1.3, 1.2.1.8
   H2O + betaine aldehyde + NAD(+) <=> 2 H(+) + NADH(2-) + betaine  (intracellular)
   Genes: KPN2242_05775

8. Trimethylaminoacetate:L-homosysteine S-methyltransferase, EC 2.1.1.5
   homocysteine zwitterion + betaine <=> N,N-dimethylglycine zwitterion + L-methionine zwitterion  (intracellular)
   Genes: KPN2242_00035 or KPN2242_03995 or KPN2242_10900 or KPN2242_13735 or KPN2242_24625

9. 3-Phospho-D-glycerate:NAD+ 2-oxidoreductase, EC 1.1.1.95
   H(+) + NADH(2-) + 3-phospho-hydroxypyruvate <=> 3-phospho-D-glycerate + NAD(+)  (intracellular)
   Genes: KPN2242_06050 or KPN2242_19870

10. 2-Phospho-D-glycerate 2,3-phosphomutase, EC 5.4.2.1, 5.4.2.4
   3-phospho-D-glycerate <=> 2-phospho-D-glycerate  (intracellular)
   Genes: KPN2242_02390 or KPN2242_06615 or KPN2242_22845

11. ATP:(R)-glycerate 3-phosphotransferase, EC 2.7.1.31
   H(+) + 3-phospho-D-glycerate + ADP <=> D-glycerate + ATP  (intracellular)
   Genes: KPN2242_18665 or KPN2242_20825

12. D-Glycerate:NAD+ 2-oxidoreductase, EC 1.1.1.26, 1.1.1.29, 1.1.1.79, 1.1.1.81
   H(+) + NADH(2-) + 3-hydroxypyruvate <=> D-glycerate + NAD(+)  (intracellular)
   Genes: KPN2242_08345 or KPN2242_17875

13. D-Glycerate:NADP+ 2-oxidoreductase, EC 1.1.1.79, 1.1.1.81, 1.1.1.92
   H(+) + 3-hydroxypyruvate + NADPH <=> D-glycerate + NADP(+)  (intracellular)
   Genes: KPN2242_08345 or KPN2242_17875

14. R08558, EC 1.1.1.-, 1.1.1.1
   H(+) + betaine aldehyde + NADPH <=> NADP(+) + choline  (intracellular)
   Genes: KPN2242_05770

15. choline:acceptor 1-oxidoreductase, EC 1.1.99.1
   choline + an oxidized electron acceptor <=> AH2 + betaine aldehyde  (intracellular)
   Genes: KPN2242_05770

16. R08557, EC 1.1.1.-, 1.1.1.1, 1.1.99.1
   H(+) + NADH(2-) + betaine aldehyde <=> NAD(+) + choline  (intracellular)
   Genes: KPN2242_05770

17. L-threonine:NAD+ oxidoreductase, EC 1.1.1.103
   2 H(+) + NADH(2-) + L-2-amino-3-oxobutanoate <=> L-threonine zwitterion + NAD(+)  (intracellular)
   Genes: KPN2242_22865

18. dihydrolipoylprotein:NAD+ oxidoreductase, EC 1.8.1.4
   H(+) + NADH(2-) + lipoylprotein <=> dihydrolipoylprotein + NAD(+)  (intracellular)
   Genes: KPN2242_03040 or KPN2242_03735

19. S-aminomethyldihydrolipoylprotein:(6S)-tetrahydrofolate aminomethyltransferase (ammonia-forming), EC 2.1.2.10
   NH4(+) + dihydrolipoylprotein + (6R)-5,10-methylenetetrahydrofolate <=> (6S)-5,6,7,8-tetrahydrofolate + S(8)-aminomethyldihydrolipoylprotein  (intracellular)
   Genes: KPN2242_19835 or KPN2242_17450

20. glycine:lipoylprotein oxidoreductase (decarboxylating and acceptor-aminomethylating), EC 1.4.4.2
   CO(2) + S(8)-aminomethyldihydrolipoylprotein <=> glycine + lipoylprotein  (intracellular)
   Genes: KPN2242_19825

21. L-Allothreonine acetaldehyde-lyase, EC 4.1.2.48, 4.1.2.49, 4.1.2.5
   glycine + acetaldehyde <=> L-allothreonine zwitterion  (intracellular)
   Genes: KPN2242_07585

22. 5,10-Methylenetetrahydrofolate:glycine hydroxymethyltransferase, EC 2.1.2.1
   (6R)-5,10-methylenetetrahydrofolate + H2O + glycine <=> L-serine + (6S)-5,6,7,8-tetrahydrofolate  (intracellular)
   Genes: KPN2242_17450 or KPN2242_19835

23. L-serine hydro-lyase (adding homocysteine; L-cystathionine-forming), EC 4.2.1.22
   H2O + L-cystathionine dizwitterion <=> homocysteine zwitterion + L-serine  (intracellular)
   Genes: KPN2242_20135

24. O-phospho-L-serine phosphohydrolase, EC 3.1.3.2, 3.1.3.26, 3.1.3.3, 3.1.3.8
   H2O + O-phospho-L-serine <=> L-serine + phosphate  (intracellular)
   Genes: KPN2242_02355

25. L-serine ammonia-lyase, EC 4.2.1.13, 4.3.1.15, 4.3.1.17, 4.3.1.19
   NH4(+) + pyruvate <=> L-serine  (intracellular)
   Genes: KPN2242_14615 or KPN2242_18725 or KPN2242_14420 or KPN2242_24370

26. CDP-diacylglycerol:L-serine 3-phosphatidyltransferase, EC 2.7.8.8
   H(+) + CMP + 3-sn-phosphatidyl-L-serine <=> a CDP-diacylglycerol + L-serine  (intracellular)
   Genes: KPN2242_17610

27. L-serine hydro-lyase [adding 1-C-(indol-3-yl)glycerol 3-phosphate; L-tryptophan and glyceraldehyde-3-phosphate-forming], EC 4.2.1.20
   H2O + D-glyceraldehyde 3-phosphate + L-tryptophan zwitterion <=> L-serine + (1S,2R)-1-C-(indol-3-yl)glycerol 3-phosphate(2-)  (intracellular)
   Genes: KPN2242_09400 or KPN2242_09405

28. L-serine hydro-lyase (adding hydrogen sulfide, L-cysteine-forming), EC 4.2.1.22, 4.4.1.1
   H2O + L-cysteine zwitterion <=> H(+) + L-serine + hydrogen sulfide  (intracellular)
   Genes: KPN2242_20135

29. L-Serine:glyoxylate aminotransferase, EC 2.6.1.45
   L-serine + glyoxylate <=> glycine + 3-hydroxypyruvate  (intracellular)
   Genes: KPN2242_17450

30. L-threonine acetaldehyde-lyase (glycine-forming), EC 4.1.2.48, 4.1.2.5
   glycine + acetaldehyde <=> L-threonine zwitterion  (intracellular)
   Genes: KPN2242_07585

31. L-threonine ammonia-lyase (2-oxobutanoate-forming), EC 4.3.1.19
   NH4(+) + 2-oxobutanoate <=> L-threonine zwitterion  (intracellular)
   Genes: KPN2242_14420 or KPN2242_24370

32. O-phospho-L-homoserine phosphate-lyase (adding water;L-threonine-forming), EC 4.2.3.1, 4.2.99.2
   O-phosphonato-L-homoserine(2-) + H2O <=> L-threonine zwitterion + phosphate  (intracellular)
   Genes: KPN2242_02440

33. Acetyl-CoA:glycine C-acetyltransferase, EC 2.3.1.29, 2.3.1.37
   H(+) + CoA + L-2-amino-3-oxobutanoate <=> acetyl-CoA(4-) + glycine  (intracellular)
   Genes: KPN2242_22870

34. 3-Phosphoserine:2-oxoglutarate aminotransferase, EC 2.6.1.52
   2-oxoglutarate + O-phospho-L-serine <=> 3-phospho-hydroxypyruvate + L-glutamate  (intracellular)
   Genes: KPN2242_07745

35. ATP:L-aspartate 4-phosphotransferase, EC 2.7.2.4
   ATP + L-aspartate(1-) <=> 4-phosphonato-L-aspartic acid(2-) + ADP  (intracellular)
   Genes: KPN2242_00100 or KPN2242_02430 or KPN2242_24215

36. D-serine ammonia-lyase, EC 4.3.1.18
   NH4(+) + pyruvate <=> D-serine zwitterion  (intracellular)
   Genes: KPN2242_23490

37. aminoacetone:oxygen oxidoreductase(deaminating), EC 1.4.3.21, 1.4.3.4
   NH4(+) + hydrogen peroxide + methylglyoxal <=> ammonioacetone + H2O + dioxygen  (intracellular)
   Genes: KPN2242_10115

38. L-2,4-diaminobutanoate carboxy-lyase, EC 4.1.1.86
   H(+) + L-2,4-diazaniumylbutyrate <=> CO(2) + propane-1,3-diamine  (intracellular)
   Genes: KPN2242_11910

Subsystem: Glycine, serine and threonine metabolism